BPE_RA7 (Devlin-Moyer/macaw): spermidine biosynthesis II
Organism: an organism or community that the file does not name
3 reactions and 3 genes.

- L-aspartate-semialdehyde + NADP+ + phosphate <=> L-aspartyl-4-phosphate + NADPH + H+ in the system. aspartate semialdehyde dehydrogenase;aspartate-semialdehyde dehydrogenase;aspartate-beta-semialdehyde dehydrogenase (EC 1.2.1.11), encoded by BP1484.
- ATP + L-aspartate <=> ADP + L-aspartyl-4-phosphate in the system. aspartate kinase;aspartokinase (EC 2.7.2.4), encoded by BP1913.
- L-aspartate-semialdehyde + NADPH + H+ + putrescine => carboxyspermidine + NADP+ + H2O in the system. carboxyspermidine dehydrogenase (EC 1.5.1.43), encoded by BP0732.

Genes: BP1484, BP0732, BP1913